# Cardiolipin Biosynthesis CL(20:2(11Z,14Z)/16:1(9Z)/16:1(9Z)/18:4(6Z,9Z,12Z,15Z)) (SMP0661373)

Organism: Rattus norvegicus
Category: Metabolite Pathway / Metabolic
Propagated by homology from SMP0220840

## Summary
Cardiolipin (CL) is an important component of the inner mitochondrial membrane where it constitutes about 20% of the total lipid composition. It is essential for the optimal function of numerous enzymes that are involved in mitochondrial energy metabolism (Wikipedia). Cardiolipin biosynthesis occurs mainly in the mitochondria, but there also exists an alternative synthesis route for CDP-diacylglycerol that takes place in the endoplasmic reticulum. This second route may supplement this pathway. All membrane-localized enzymes are coloured dark green in the image. First, dihydroxyacetone phosphate (or glycerone phosphate) from glycolysis is used by the cytosolic enzyme glycerol-3-phosphate dehydrogenase [NAD(+)] to synthesize sn-glycerol 3-phosphate. Second, the mitochondrial outer membrane enzyme glycerol-3-phosphate acyltransferase esterifies an acyl-group to the sn-1 position of sn-glycerol 3-phosphate to form 1-acyl-sn-glycerol 3-phosphate (lysophosphatidic acid or LPA). Third, the enzyme 1-acyl-sn-glycerol-3-phosphate acyltransferase converts LPA into phosphatidic acid (PA or 1,2-diacyl-sn-glycerol 3-phosphate) by esterifying an acyl-group to the sn-2 position of the glycerol backbone. PA is then transferred to the inner mitochondrial membrane to continue cardiolipin synthesis. Fourth, magnesium-dependent phosphatidate cytidylyltransferase catalyzes the conversion of PA into CDP-diacylglycerol. Fifth, CDP-diacylglycerol--glycerol-3-phosphate 3-phosphatidyltransferase synthesizes phosphatidylglycerophosphate (PGP). Sixth, phosphatidylglycerophosphatase and protein-tyrosine phosphatase dephosphorylates PGP to form phosphatidylglycerol (PG). Last, cardiolipin synthase catalyzes the synthesis of cardiolipin by transferring a phosphatidyl group from a second CDP-diacylglycerol to PG. It requires a divalent metal cation cofactor.

## References
PMID 15057822, PMID 22673903, PMID 15489334, PMID 15632090